A KEGG organism pathway
Organism: Methanospirillum purgamenti (Prokaryotes > Archaea > Methanobacteriota > Methanospirillum)
Derived from the reference map by orthology, which does not show that the pathway is active here.

## Reactions
* 3'-Phosphoadenylyl sulfate => Sulfite. Thioredoxin + 3'-Phosphoadenylyl sulfate <=> Thioredoxin disulfide + Sulfite + Adenosine 3',5'-bisphosphate (R02021, EC 1.8.4.8). Catalysed by phosphoadenosine phosphosulfate reductase: KHC33_03725.
* Hydrogen sulfide => L-Cysteine. O-Acetyl-L-serine + Hydrogen sulfide <=> L-Cysteine + Acetate (R00897, EC 2.5.1.47). Catalysed by cysteine synthase: cysK (KHC33_15325).

Name of this pathway: Sulfur cycle - Methanospirillum purgamenti
KEGG pathway mrtj01320
Class: Pathway map

Sulfur is one of the six most common chemical elements CHNOPS that constitute living organisms. This map shows a biogeochemical cycle of sulfur compounds and how different microorganisms are responsible for chemical transformations under different environments including atmospheric, hydrospheric and lithospheric environments. Details of chemical reactions and responsible enzymes are shown in map00920 for Sulfur metabolism. Here chemical transformations are represented by KEGG modules, including sulfur reduction from elemental sulfur to hydrogen sulfide by sulfur-reducing bacteria and archaea, sulfide oxidation from hydrogen sulfide to elemental sulfur by sulfur-oxidizing phototrophs, sulfur oxidataion from thiosulfate to sulfate by sulfur-oxidizing chemotrophs, dissimilatory sulfate reduction by sulfate-reducing bacteria and archaea, and assimilatory sulfate reduction by both prokaryotes and eukaryotes excluding animals.

## Modules complete in this genome
* Cysteine biosynthesis, serine => cysteine (M00021)
